# Base excision repair - Escherichia coli DH1
KEGG pathway edh03410
Organism: Escherichia coli DH1 (Prokaryotes > Bacteria > Enterobacteria > Escherichia)
The steps and any description are KEGG's general ones. This genome's genes are matched to them by orthology.
Class: Genetic Information Processing > Replication and repair

[Genes]
  EcDH1_2008: endonuclease III [K10773; EC 3.2.2.-, 4.2.99.18]
  EcDH1_1088: uracil-DNA glycosylase [K03648; EC 3.2.2.27]
  EcDH1_0734: A/G-specific adenine glycosylase [K03575; EC 3.2.2.31]
  EcDH1_0070: formamidopyrimidine-DNA glycosylase [K10563; EC 3.2.2.23, 4.2.99.18]
  EcDH1_2922: DNA-(apurinic or apyrimidinic site) lyase [K05522; EC 3.2.2.-, 4.2.99.18]
  EcDH1_1589: DNA-3-methyladenine glycosylase II [K01247; EC 3.2.2.21]
  EcDH1_0163: DNA-3-methyladenine glycosylase I [K01246; EC 3.2.2.20]
  EcDH1_0632: Uracil-DNA glycosylase superfamily [K03649; EC 3.2.2.28]
  EcDH1_1893: exodeoxyribonuclease III [K01142; EC 3.1.11.2]
  EcDH1_1499: apurinic endonuclease Apn1 [K01151; EC 3.1.21.2]
  EcDH1_4123: DNA polymerase I [K02335; EC 2.7.7.7]
  EcDH1_0800: single-stranded-DNA-specific exonuclease RecJ [K07462; EC 3.1.-.-]
  EcDH1_0058: DNA ligase (NAD(+)) [K01972; EC 6.5.1.2]
  EcDH1_1250: DNA ligase, NAD-dependent [K01972; EC 6.5.1.2]
